A KEGG organism pathway
Organism: Varunaivibrio sulfuroxidans (Prokaryotes > Bacteria > Alphaproteobacteria > Varunaivibrio)
Genes are placed on KEGG's reference pathway by orthology. The organism may not use every step.

[Reaction sequence 1]
Step 1: Pyruvate => (S)-2-Acetolactate. (S)-2-Acetolactate + CO2 <=> 2 Pyruvate (R00226, EC 2.2.1.6). Catalysed by acetolactate synthase I/II/III large subunit: P3M64_04360, P3M64_04995; acetolactate synthase I/III small subunit: ilvN (P3M64_04355).
Step 2: (S)-2-Acetolactate <=> 3-Hydroxy-3-methyl-2-oxobutanoic acid (R05071, EC 1.1.1.86). Catalysed by ketol-acid reductoisomerase: ilvC (P3M64_04350).
Step 3: 3-Hydroxy-3-methyl-2-oxobutanoic acid => (R)-2,3-Dihydroxy-3-methylbutanoate. (R)-2,3-Dihydroxy-3-methylbutanoate + NADP+ <=> 3-Hydroxy-3-methyl-2-oxobutanoic acid + NADPH + H+ (R04440, EC 1.1.1.86). Catalysed by ketol-acid reductoisomerase: ilvC.
* Alternative to steps 2-3: (S)-2-Acetolactate => (R)-2,3-Dihydroxy-3-methylbutanoate. (R)-2,3-Dihydroxy-3-methylbutanoate + NADP+ <=> (S)-2-Acetolactate + NADPH + H+ (R04439, EC 1.1.1.86). Catalysed by ketol-acid reductoisomerase: ilvC.
Step 4: (R)-2,3-Dihydroxy-3-methylbutanoate => 3-Methyl-2-oxobutanoic acid. (R)-2,3-Dihydroxy-3-methylbutanoate <=> 3-Methyl-2-oxobutanoic acid + H2O (R04441, EC 4.2.1.9). Catalysed by dihydroxy-acid dehydratase: ilvD (P3M64_01350).
Step 5: 3-Methyl-2-oxobutanoic acid <=> L-Valine. L-Valine + 2-Oxoglutarate <=> 3-Methyl-2-oxobutanoic acid + L-Glutamate (R01214, EC 2.6.1.42). Catalysed by branched-chain amino acid aminotransferase: P3M64_04845.
Step 6: New starting compound: 2-Oxobutanoate => (S)-2-Aceto-2-hydroxybutanoate. Pyruvate + 2-Oxobutanoate <=> (S)-2-Aceto-2-hydroxybutanoate + CO2 (R08648, EC 2.2.1.6). Catalysed by acetolactate synthase I/II/III large subunit: P3M64_04360, P3M64_04995; acetolactate synthase I/III small subunit: ilvN.
Step 7: (S)-2-Aceto-2-hydroxybutanoate <=> (R)-3-Hydroxy-3-methyl-2-oxopentanoate (R05069, EC 1.1.1.86). Catalysed by ketol-acid reductoisomerase: ilvC.
Step 8: (R)-3-Hydroxy-3-methyl-2-oxopentanoate => (R)-2,3-Dihydroxy-3-methylpentanoate. (R)-2,3-Dihydroxy-3-methylpentanoate + NADP+ <=> (R)-3-Hydroxy-3-methyl-2-oxopentanoate + NADPH + H+ (R05068, EC 1.1.1.86). Catalysed by ketol-acid reductoisomerase: ilvC.
Step 9: (R)-2,3-Dihydroxy-3-methylpentanoate => (S)-3-Methyl-2-oxopentanoic acid. (R)-2,3-Dihydroxy-3-methylpentanoate <=> (S)-3-Methyl-2-oxopentanoic acid + H2O (R05070, EC 4.2.1.9). Catalysed by dihydroxy-acid dehydratase: ilvD.
Step 10: (S)-3-Methyl-2-oxopentanoic acid <=> L-Isoleucine. L-Isoleucine + 2-Oxoglutarate <=> (S)-3-Methyl-2-oxopentanoic acid + L-Glutamate (R02199, EC 2.6.1.42). Catalysed by branched-chain amino acid aminotransferase: P3M64_04845.

[Reaction sequence 2]
Step 1: L-Aspartate => 4-Phospho-L-aspartate. ATP + L-Aspartate <=> ADP + 4-Phospho-L-aspartate (R00480, EC 2.7.2.4). Catalysed by aspartate kinase: P3M64_08120.
Step 2: 4-Phospho-L-aspartate => L-Aspartate 4-semialdehyde. L-Aspartate 4-semialdehyde + Orthophosphate + NADP+ <=> 4-Phospho-L-aspartate + NADPH + H+ (R02291, EC 1.2.1.11). Catalysed by aspartate-semialdehyde dehydrogenase: P3M64_11465.
Step 3: L-Aspartate 4-semialdehyde => (2S,4S)-4-Hydroxy-2,3,4,5-tetrahydrodipicolinate. L-Aspartate 4-semialdehyde + Pyruvate <=> (2S,4S)-4-Hydroxy-2,3,4,5-tetrahydrodipicolinate + H2O (R10147, EC 4.3.3.7). Catalysed by 4-hydroxy-tetrahydrodipicolinate synthase: dapA (P3M64_02935), P3M64_11000.
Step 4: (2S,4S)-4-Hydroxy-2,3,4,5-tetrahydrodipicolinate => 2,3,4,5-Tetrahydrodipicolinate. 2,3,4,5-Tetrahydrodipicolinate + NAD+ + H2O <=> (2S,4S)-4-Hydroxy-2,3,4,5-tetrahydrodipicolinate + NADH + H+ (R04198, EC 1.17.1.8). Catalysed by 4-hydroxy-tetrahydrodipicolinate reductase: dapB (P3M64_09050). Alternatively: 2,3,4,5-Tetrahydrodipicolinate + NADP+ + H2O <=> (2S,4S)-4-Hydroxy-2,3,4,5-tetrahydrodipicolinate + NADPH + H+ (R04199, EC 1.17.1.8). Catalysed by 4-hydroxy-tetrahydrodipicolinate reductase: dapB.
Step 5: 2,3,4,5-Tetrahydrodipicolinate => N-Succinyl-2-L-amino-6-oxoheptanedioate. Succinyl-CoA + 2,3,4,5-Tetrahydrodipicolinate + H2O <=> CoA + N-Succinyl-2-L-amino-6-oxoheptanedioate (R04365, EC 2.3.1.117). Catalysed by 2,3,4,5-tetrahydropyridine-2,6-dicarboxylate N-succinyltransferase: dapD (P3M64_08535).
Step 6: N-Succinyl-2-L-amino-6-oxoheptanedioate => N-Succinyl-LL-2,6-diaminoheptanedioate. N-Succinyl-LL-2,6-diaminoheptanedioate + 2-Oxoglutarate <=> N-Succinyl-2-L-amino-6-oxoheptanedioate + L-Glutamate (R04475, EC 2.6.1.17). Catalysed by acetylornithine/N-succinyldiaminopimelate aminotransferase: P3M64_08750; N-succinyldiaminopimelate aminotransferase: P3M64_02365.
Step 7: N-Succinyl-LL-2,6-diaminoheptanedioate => LL-2,6-Diaminoheptanedioate. N-Succinyl-LL-2,6-diaminoheptanedioate + H2O <=> Succinate + LL-2,6-Diaminoheptanedioate (R02734, EC 3.5.1.18). Catalysed by succinyl-diaminopimelate desuccinylase: dapE (P3M64_08530).
Step 8: LL-2,6-Diaminoheptanedioate <=> meso-2,6-Diaminoheptanedioate (R02735, EC 5.1.1.7). Catalysed by diaminopimelate epimerase: dapF (P3M64_11385).
Step 9: meso-2,6-Diaminoheptanedioate => L-Lysine. meso-2,6-Diaminoheptanedioate <=> L-Lysine + CO2 (R00451, EC 4.1.1.20). Catalysed by diaminopimelate decarboxylase: lysA (P3M64_11905).

[Reaction sequence 3]
Step 1: 5-Phospho-alpha-D-ribose 1-diphosphate => 1-(5-Phospho-D-ribosyl)-ATP. 1-(5-Phospho-D-ribosyl)-ATP + Diphosphate <=> ATP + 5-Phospho-alpha-D-ribose 1-diphosphate (R01071, EC 2.4.2.17). Catalysed by ATP phosphoribosyltransferase: hisG (P3M64_00405); ATP phosphoribosyltransferase regulatory subunit: P3M64_00115.
Step 2: 1-(5-Phospho-D-ribosyl)-ATP => Phosphoribosyl-AMP. 1-(5-Phospho-D-ribosyl)-ATP + H2O <=> Phosphoribosyl-AMP + Diphosphate (R04035, EC 3.6.1.31). Catalysed by phosphoribosyl-ATP pyrophosphohydrolase: P3M64_09170.
Step 3: Phosphoribosyl-AMP => 5-(5-Phospho-D-ribosylaminoformimino)-1-(5-phosphoribosyl)-imidazole-4-carboxamide. Phosphoribosyl-AMP + H2O <=> 5-(5-Phospho-D-ribosylaminoformimino)-1-(5-phosphoribosyl)-imidazole-4-carboxamide (R04037, EC 3.5.4.19). Catalysed by phosphoribosyl-AMP cyclohydrolase: hisI (P3M64_03545).
Step 4: 5-(5-Phospho-D-ribosylaminoformimino)-1-(5-phosphoribosyl)-imidazole-4-carboxamide <=> N-(5'-Phospho-D-1'-ribulosylformimino)-5-amino-1-(5''-phospho-D-ribosyl)-4-imidazolecarboxamide (R04640, EC 5.3.1.16). Catalysed by phosphoribosylformimino-5-aminoimidazole carboxamide ribotide isomerase: hisA (P3M64_09180).
Step 5: N-(5'-Phospho-D-1'-ribulosylformimino)-5-amino-1-(5''-phospho-D-ribosyl)-4-imidazolecarboxamide => D-erythro-1-(Imidazol-4-yl)glycerol 3-phosphate. N-(5'-Phospho-D-1'-ribulosylformimino)-5-amino-1-(5''-phospho-D-ribosyl)-4-imidazolecarboxamide + L-Glutamine <=> D-erythro-1-(Imidazol-4-yl)glycerol 3-phosphate + 1-(5'-Phosphoribosyl)-5-amino-4-imidazolecarboxamide + L-Glutamate (R04558, EC 4.3.2.10). Catalysed by imidazole glycerol-phosphate synthase subunit HisF: hisF (P3M64_09175); imidazole glycerol-phosphate synthase subunit HisH: hisH (P3M64_09185).
Step 6: D-erythro-1-(Imidazol-4-yl)glycerol 3-phosphate => 3-(Imidazol-4-yl)-2-oxopropyl phosphate. D-erythro-1-(Imidazol-4-yl)glycerol 3-phosphate <=> 3-(Imidazol-4-yl)-2-oxopropyl phosphate + H2O (R03457, EC 4.2.1.19). Catalysed by imidazoleglycerol-phosphate dehydratase: hisB (P3M64_09195).
Step 7: 3-(Imidazol-4-yl)-2-oxopropyl phosphate => L-Histidinol phosphate. L-Histidinol phosphate + 2-Oxoglutarate <=> 3-(Imidazol-4-yl)-2-oxopropyl phosphate + L-Glutamate (R03243, EC 2.6.1.9). Catalysed by histidinol-phosphate aminotransferase: hisC (P3M64_07065).
Step 8: L-Histidinol phosphate => L-Histidinol. L-Histidinol phosphate + H2O <=> L-Histidinol + Orthophosphate (R03013, EC 3.1.3.15). Catalysed by histidinol-phosphatase: hisN (P3M64_08420).
Step 9: L-Histidinol => L-Histidinal. L-Histidinol + NAD+ <=> L-Histidinal + NADH + H+ (R03012, EC 1.1.1.23). Catalysed by histidinol dehydrogenase: hisD (P3M64_00410).
Step 10: L-Histidinal => L-Histidine. L-Histidinal + H2O + NAD+ <=> L-Histidine + NADH + H+ (R01163, EC 1.1.1.23). Catalysed by histidinol dehydrogenase: hisD.

[Reaction sequence 4]
Step 1: Phosphoenolpyruvate + D-Erythrose 4-phosphate => 2-Dehydro-3-deoxy-D-arabino-heptonate 7-phosphate. Phosphoenolpyruvate + D-Erythrose 4-phosphate + H2O <=> 2-Dehydro-3-deoxy-D-arabino-heptonate 7-phosphate + Orthophosphate (R01826, EC 2.5.1.54). Catalysed by 3-deoxy-7-phosphoheptulonate synthase: P3M64_10530.
Step 2: 2-Dehydro-3-deoxy-D-arabino-heptonate 7-phosphate => 3-Dehydroquinate. 2-Dehydro-3-deoxy-D-arabino-heptonate 7-phosphate <=> 3-Dehydroquinate + Orthophosphate (R03083, EC 4.2.3.4). Catalysed by 3-dehydroquinate synthase: aroB (P3M64_12000).
Step 3: 3-Dehydroquinate => 3-Dehydroshikimate. 3-Dehydroquinate <=> 3-Dehydroshikimate + H2O (R03084, EC 4.2.1.10). Catalysed by 3-dehydroquinate dehydratase II: aroQ (P3M64_01790).
Step 4: 3-Dehydroshikimate => Shikimate. Shikimate + NADP+ <=> 3-Dehydroshikimate + NADPH + H+ (R02413, EC 1.1.1.25). Catalysed by shikimate dehydrogenase: P3M64_09270.
Step 5: Shikimate => Shikimate 3-phosphate. ATP + Shikimate <=> ADP + Shikimate 3-phosphate (R02412, EC 2.7.1.71). Catalysed by shikimate kinase: P3M64_12005.
Step 6: Shikimate 3-phosphate => 5-O-(1-Carboxyvinyl)-3-phosphoshikimate. Phosphoenolpyruvate + Shikimate 3-phosphate <=> Orthophosphate + 5-O-(1-Carboxyvinyl)-3-phosphoshikimate (R03460, EC 2.5.1.19). Catalysed by 3-phosphoshikimate 1-carboxyvinyltransferase: aroA (P3M64_07460).
Step 7: 5-O-(1-Carboxyvinyl)-3-phosphoshikimate => Chorismate. 5-O-(1-Carboxyvinyl)-3-phosphoshikimate <=> Chorismate + Orthophosphate (R01714, EC 4.2.3.5). Catalysed by chorismate synthase: aroC (P3M64_00910).

[Reaction sequence 5]
Step 1: Chorismate => Anthranilate. Chorismate + Ammonia <=> Anthranilate + Pyruvate + H2O (R00985, EC 4.1.3.27). Catalysed by anthranilate synthase component I: trpE (P3M64_03055); anthranilate synthase component II: P3M64_03080. Alternatively: Chorismate + L-Glutamine <=> Anthranilate + Pyruvate + L-Glutamate (R00986, EC 4.1.3.27). Catalysed by anthranilate synthase component I: trpE; anthranilate synthase component II: P3M64_03080.
Step 2: Anthranilate => N-(5-Phospho-D-ribosyl)anthranilate. N-(5-Phospho-D-ribosyl)anthranilate + Diphosphate <=> Anthranilate + 5-Phospho-alpha-D-ribose 1-diphosphate (R01073, EC 2.4.2.18). Catalysed by anthranilate phosphoribosyltransferase: trpD (P3M64_03085).
Step 3: N-(5-Phospho-D-ribosyl)anthranilate <=> 1-(2-Carboxyphenylamino)-1-deoxy-D-ribulose 5-phosphate (R03509, EC 5.3.1.24). Catalysed by phosphoribosylanthranilate isomerase: P3M64_07415.
Step 4: 1-(2-Carboxyphenylamino)-1-deoxy-D-ribulose 5-phosphate => Indoleglycerol phosphate. 1-(2-Carboxyphenylamino)-1-deoxy-D-ribulose 5-phosphate <=> Indoleglycerol phosphate + CO2 + H2O (R03508, EC 4.1.1.48). Catalysed by indole-3-glycerol phosphate synthase: trpC (P3M64_03090).
Step 5: Indoleglycerol phosphate => L-Tryptophan. L-Serine + Indoleglycerol phosphate <=> L-Tryptophan + D-Glyceraldehyde 3-phosphate + H2O (R02722, EC 4.2.1.20). Catalysed by tryptophan synthase alpha chain: trpA (P3M64_07405); tryptophan synthase beta chain: trpB (P3M64_07410).

[Reaction sequence 6]
Step 1: Glycerone phosphate <=> D-Glyceraldehyde 3-phosphate. D-Glyceraldehyde 3-phosphate <=> Glycerone phosphate (R01015, EC 5.3.1.1). Catalysed by triosephosphate isomerase (TIM): tpiA (P3M64_03045).
Step 2: D-Glyceraldehyde 3-phosphate <=> 3-Phospho-D-glyceroyl phosphate. D-Glyceraldehyde 3-phosphate + Orthophosphate + NAD+ <=> 3-Phospho-D-glyceroyl phosphate + NADH + H+ (R01061, EC 1.2.1.12). Catalysed by glyceraldehyde 3-phosphate dehydrogenase (phosphorylating): gap (P3M64_05410).
Step 3: 3-Phospho-D-glyceroyl phosphate <=> 3-Phospho-D-glycerate. ATP + 3-Phospho-D-glycerate <=> ADP + 3-Phospho-D-glyceroyl phosphate (R01512, EC 2.7.2.3). Catalysed by phosphoglycerate kinase: P3M64_11350.
Step 4: 3-Phospho-D-glycerate <=> 2-Phospho-D-glycerate. 2-Phospho-D-glycerate <=> 3-Phospho-D-glycerate (R01518, EC 5.4.2.12). Catalysed by 2,3-bisphosphoglycerate-independent phosphoglycerate mutase: gpmI (P3M64_04920).
Step 5: 2-Phospho-D-glycerate <=> Phosphoenolpyruvate. 2-Phospho-D-glycerate <=> Phosphoenolpyruvate + H2O (R00658, EC 4.2.1.11). Catalysed by enolase 1/2/3: eno (P3M64_03025), eno (P3M64_05715).
Step 6: Phosphoenolpyruvate => Pyruvate. ATP + Pyruvate <=> ADP + Phosphoenolpyruvate (R00200, EC 2.7.1.40). Catalysed by pyruvate kinase: pyk (P3M64_05845).

[Reaction sequence 7]
Step 1: L-Aspartate => 4-Phospho-L-aspartate. Reaction R00480 (P3M64_08120), as in step 1 of reaction sequence 2.
Step 2: 4-Phospho-L-aspartate => L-Aspartate 4-semialdehyde. Reaction R02291 (P3M64_11465), as in step 2 of reaction sequence 2.
Step 3: L-Aspartate 4-semialdehyde => L-Homoserine. L-Homoserine + NAD+ <=> L-Aspartate 4-semialdehyde + NADH + H+ (R01773, EC 1.1.1.3). Catalysed by homoserine dehydrogenase: P3M64_02270. Alternatively: L-Homoserine + NADP+ <=> L-Aspartate 4-semialdehyde + NADPH + H+ (R01775, EC 1.1.1.3). Catalysed by homoserine dehydrogenase: P3M64_02270.
Step 4: L-Homoserine => O-Phospho-L-homoserine. ATP + L-Homoserine <=> ADP + O-Phospho-L-homoserine (R01771, EC 2.7.1.39). Catalysed by homoserine kinase type II: P3M64_13735.
Step 5: O-Phospho-L-homoserine => L-Threonine. O-Phospho-L-homoserine + H2O <=> L-Threonine + Orthophosphate (R01466, EC 4.2.3.1). Catalysed by threonine synthase: thrC (P3M64_13770).

[Reaction sequence 8]
Step 1: L-Glutamate => N-Acetyl-L-glutamate. Acetyl-CoA + L-Glutamate <=> CoA + N-Acetyl-L-glutamate (R00259, EC 2.3.1.1). Catalysed by glutamate N-acetyltransferase / amino-acid N-acetyltransferase: argJ (P3M64_12055).
Step 2: N-Acetyl-L-glutamate => N-Acetyl-L-glutamate 5-phosphate. ATP + N-Acetyl-L-glutamate <=> ADP + N-Acetyl-L-glutamate 5-phosphate (R02649, EC 2.7.2.8). Catalysed by acetylglutamate kinase: argB (P3M64_08555).
Step 3: N-Acetyl-L-glutamate 5-phosphate => N-Acetyl-L-glutamate 5-semialdehyde. N-Acetyl-L-glutamate 5-semialdehyde + Orthophosphate + NADP+ <=> N-Acetyl-L-glutamate 5-phosphate + NADPH + H+ (R03443, EC 1.2.1.38). Catalysed by N-acetyl-gamma-glutamyl-phosphate reductase: argC (P3M64_02420).
Step 4: N-Acetyl-L-glutamate 5-semialdehyde => N-Acetylornithine. N-Acetylornithine + 2-Oxoglutarate <=> N-Acetyl-L-glutamate 5-semialdehyde + L-Glutamate (R02283, EC 2.6.1.11). Catalysed by acetylornithine/N-succinyldiaminopimelate aminotransferase: P3M64_08750.
Step 5: N-Acetylornithine => L-Ornithine. N-Acetylornithine + L-Glutamate <=> L-Ornithine + N-Acetyl-L-glutamate (R02282, EC 2.3.1.35). Catalysed by glutamate N-acetyltransferase / amino-acid N-acetyltransferase: argJ.

[Reaction sequence 9]
Step 1: 3-Phospho-D-glycerate <=> 3-Phosphonooxypyruvate. 3-Phospho-D-glycerate + NAD+ <=> 3-Phosphonooxypyruvate + NADH + H+ (R01513, EC 1.1.1.95). Catalysed by D-3-phosphoglycerate dehydrogenase / 2-oxoglutarate reductase: serA (P3M64_12105).
Step 2: 3-Phosphonooxypyruvate <=> O-Phospho-L-serine. O-Phospho-L-serine + 2-Oxoglutarate <=> 3-Phosphonooxypyruvate + L-Glutamate (R04173, EC 2.6.1.52). Catalysed by phosphoserine aminotransferase: P3M64_12100.
Step 3: O-Phospho-L-serine => L-Serine. O-Phospho-L-serine + H2O <=> L-Serine + Orthophosphate (R00582, EC 3.1.3.3). Catalysed by phosphoserine phosphatase: serB (P3M64_04370).

[Reaction sequence 10]
Step 1: Oxaloacetate + Acetyl-CoA => Citrate. Citrate + CoA <=> Acetyl-CoA + H2O + Oxaloacetate (R00351, EC 2.3.3.1). Catalysed by citrate synthase: gltA (P3M64_03120).
Step 2: Citrate => Isocitrate. Citrate <=> cis-Aconitate + H2O (R01325, EC 4.2.1.3). Catalysed by aconitate hydratase: acnA (P3M64_11275). Then: Isocitrate <=> cis-Aconitate + H2O (R01900, EC 4.2.1.3). Catalysed by aconitate hydratase: acnA. Alternatively: Citrate <=> Isocitrate (R01324, EC 4.2.1.3). Catalysed by aconitate hydratase: acnA.
Step 3: Isocitrate => 2-Oxoglutarate. Isocitrate + NADP+ <=> Oxalosuccinate + NADPH + H+ (R01899, EC 1.1.1.42). Catalysed by isocitrate dehydrogenase: P3M64_06370. Then: Oxalosuccinate <=> 2-Oxoglutarate + CO2 (R00268, EC 1.1.1.42). Catalysed by isocitrate dehydrogenase: P3M64_06370. Alternatively: Isocitrate + NADP+ <=> 2-Oxoglutarate + CO2 + NADPH + H+ (R00267, EC 1.1.1.42). Catalysed by isocitrate dehydrogenase: P3M64_06370.

[Reaction sequence 11]
Step 1: L-Glutamate => L-Glutamyl 5-phosphate. ATP + L-Glutamate <=> ADP + L-Glutamyl 5-phosphate (R00239, EC 2.7.2.11). Catalysed by glutamate 5-kinase: proB (P3M64_04950).
Step 2: L-Glutamyl 5-phosphate => L-Glutamate 5-semialdehyde. L-Glutamate 5-semialdehyde + Orthophosphate + NADP+ <=> L-Glutamyl 5-phosphate + NADPH + H+ (R03313, EC 1.2.1.41). Catalysed by glutamate-5-semialdehyde dehydrogenase: P3M64_04940.
Step 3: L-Glutamate 5-semialdehyde => (S)-1-Pyrroline-5-carboxylate. L-Glutamate 5-semialdehyde <=> (S)-1-Pyrroline-5-carboxylate + H2O (R03314). Non-enzymatic.
Step 4: (S)-1-Pyrroline-5-carboxylate => L-Proline. L-Proline + NADP+ <=> (S)-1-Pyrroline-5-carboxylate + NADPH + H+ (R01251, EC 1.5.1.2). Catalysed by pyrroline-5-carboxylate reductase: proC (P3M64_04815).

[Reaction sequence 12]
Step 1: Carbamoyl phosphate + L-Ornithine => L-Citrulline. Carbamoyl phosphate + L-Ornithine <=> Orthophosphate + L-Citrulline (R01398, EC 2.1.3.3). Catalysed by ornithine carbamoyltransferase: argF (P3M64_08755).
Step 2: L-Citrulline + L-Aspartate => N-(L-Arginino)succinate. ATP + L-Citrulline + L-Aspartate <=> AMP + Diphosphate + N-(L-Arginino)succinate (R01954, EC 6.3.4.5). Catalysed by argininosuccinate synthase: P3M64_09665.
Step 3: N-(L-Arginino)succinate => L-Arginine + Fumarate. N-(L-Arginino)succinate <=> Fumarate + L-Arginine (R01086, EC 4.3.2.1). Catalysed by argininosuccinate lyase: argH (P3M64_11895).

[Reaction sequence 13]
Step 1: L-Serine => O-Acetyl-L-serine. L-Serine + Acetyl-CoA <=> O-Acetyl-L-serine + CoA (R00586, EC 2.3.1.30). Catalysed by serine O-acetyltransferase: cysE (P3M64_06755), cysE (P3M64_13280).
Step 2: O-Acetyl-L-serine + Hydrogen sulfide => L-Cysteine. O-Acetyl-L-serine + Hydrogen sulfide <=> L-Cysteine + Acetate (R00897, EC 2.5.1.47). Catalysed by cysteine synthase: P3M64_03475, cysK (P3M64_08025).

[Reaction sequence 14 (genes listed for only part of it)]
Step 1: L-Aspartate => 4-Phospho-L-aspartate. Reaction R00480 (P3M64_08120), as in step 1 of reaction sequence 2.
Step 2: 4-Phospho-L-aspartate => L-Aspartate 4-semialdehyde. Reaction R02291 (P3M64_11465), as in step 2 of reaction sequence 2.
Step 3: L-Aspartate 4-semialdehyde => L-Homoserine. Reaction R01773 (P3M64_02270), as in step 3 of reaction sequence 7. Alternatively: Reaction R01775 (P3M64_02270), as in step 3 of reaction sequence 7.
Step 4: L-Homoserine => O-Succinyl-L-homoserine. Succinyl-CoA + L-Homoserine <=> CoA + O-Succinyl-L-homoserine (R01777, EC 2.3.1.46). Catalysed by homoserine O-acetyltransferase/O-succinyltransferase: P3M64_07055.
Step 5: O-Succinyl-L-homoserine => L-Cystathionine. Reaction R03260. No gene is listed for this step.
Step 6: From the product of step 3: L-Homoserine => O-Phospho-L-homoserine. Reaction R01771 (P3M64_13735), as in step 4 of reaction sequence 7.
Step 7: O-Phospho-L-homoserine => L-Cystathionine. Reaction R13363. No gene is listed for this step.
Step 8: L-Cystathionine => L-Homocysteine. L-Cystathionine + H2O <=> L-Homocysteine + Ammonia + Pyruvate (R01286, EC 4.4.1.13). Catalysed by cysteine-S-conjugate beta-lyase: metC (P3M64_03515).
Step 9: L-Homocysteine => L-Methionine. 5-Methyltetrahydrofolate + L-Homocysteine <=> Tetrahydrofolate + L-Methionine (R00946, EC 2.1.1.13). Catalysed by 5-methyltetrahydrofolate--homocysteine methyltransferase: metH (P3M64_08920).

[Reaction sequence 15 (genes listed for only part of it)]
Step 1: D-Fructose 6-phosphate + D-Glyceraldehyde 3-phosphate <=> D-Erythrose 4-phosphate + D-Xylulose 5-phosphate (R01067, EC 2.2.1.1). Catalysed by transketolase: tkt (P3M64_02635).
Step 2: D-Erythrose 4-phosphate + D-Fructose 6-phosphate <=> Sedoheptulose 7-phosphate + D-Glyceraldehyde 3-phosphate. Reaction R08575. No gene is listed for this step.
Step 3: Sedoheptulose 7-phosphate + D-Glyceraldehyde 3-phosphate <=> D-Ribose 5-phosphate + D-Xylulose 5-phosphate (R01641, EC 2.2.1.1). Catalysed by transketolase: tkt.
Step 4: D-Xylulose 5-phosphate <=> D-Ribulose 5-phosphate. D-Ribulose 5-phosphate <=> D-Xylulose 5-phosphate (R01529, EC 5.1.3.1). Catalysed by ribulose-phosphate 3-epimerase: rpe (P3M64_02600).
Step 5: D-Ribulose 5-phosphate <=> D-Ribose 5-phosphate. D-Ribose 5-phosphate <=> D-Ribulose 5-phosphate (R01056, EC 5.3.1.6). Catalysed by ribose 5-phosphate isomerase B: rpiB (P3M64_02715).

[Reaction sequence 16 (genes listed for only part of it)]
Step 1: Pyruvate => (R)-2-Methylmalate. Reaction R07399. No gene is listed for this step.
Step 2: (R)-2-Methylmalate => 2-Methylmaleate. (R)-2-Methylmalate <=> 2-Methylmaleate + H2O (R03896, EC 4.2.1.35). Catalysed by 3-isopropylmalate/(R)-2-methylmalate dehydratase large subunit: leuC (P3M64_11430); 3-isopropylmalate/(R)-2-methylmalate dehydratase small subunit: leuD (P3M64_11435).
Step 3: 2-Methylmaleate => D-erythro-3-Methylmalate. 2-Methylmaleate + H2O <=> D-erythro-3-Methylmalate (R03898, EC 4.2.1.35). Catalysed by 3-isopropylmalate/(R)-2-methylmalate dehydratase large subunit: leuC; 3-isopropylmalate/(R)-2-methylmalate dehydratase small subunit: leuD.
Step 4: D-erythro-3-Methylmalate => 2-Oxobutanoate. 2-Oxobutanoate + CO2 + NADH + H+ <=> D-erythro-3-Methylmalate + NAD+ (R00994, EC 1.1.1.85). Catalysed by 3-isopropylmalate dehydrogenase: leuB (P3M64_11440).

[Reaction sequence 17 (genes listed for only part of it)]
Step 1: D-Ribulose 5-phosphate + Formaldehyde <=> D-arabino-Hex-3-ulose 6-phosphate. Reaction R05338. No gene is listed for this step.
Step 2: D-arabino-Hex-3-ulose 6-phosphate <=> D-Fructose 6-phosphate. Reaction R05339. No gene is listed for this step.
Step 3: D-Fructose 6-phosphate <=> D-Fructose 1,6-bisphosphate. ATP + D-Fructose 6-phosphate <=> ADP + D-Fructose 1,6-bisphosphate (R00756, EC 2.7.1.11). Catalysed by ATP-dependent phosphofructokinase / diphosphate-dependent phosphofructokinase: P3M64_02250.
Step 4: D-Fructose 1,6-bisphosphate <=> D-Glyceraldehyde 3-phosphate. D-Fructose 1,6-bisphosphate <=> Glycerone phosphate + D-Glyceraldehyde 3-phosphate (R01068, EC 4.1.2.13). Catalysed by fructose-bisphosphate aldolase, class II: fba (P3M64_02630).

[Further reactions]
* L-Threonine => 2-Oxobutanoate. L-Threonine <=> 2-Oxobutanoate + Ammonia (R00996, EC 4.3.1.19). Catalysed by threonine dehydratase: P3M64_02780, P3M64_02950, P3M64_05285, eutB (P3M64_10350).
* L-Methionine => S-Adenosyl-L-methionine. Orthophosphate + Diphosphate + S-Adenosyl-L-methionine <=> ATP + L-Methionine + H2O (R00177, EC 2.5.1.6). Catalysed by S-adenosylmethionine synthetase: metK (P3M64_08325).
* Prephenate => Phenylpyruvate. Prephenate <=> Phenylpyruvate + H2O + CO2 (R01373, EC 4.2.1.51). Catalysed by prephenate dehydratase: P3M64_08435.
* Phenylpyruvate => L-Phenylalanine. L-Phenylalanine + 2-Oxoglutarate <=> Phenylpyruvate + L-Glutamate (R00694, EC 2.6.1.1, 2.6.1.9). Catalysed by aspartate aminotransferase: P3M64_11615; histidinol-phosphate aminotransferase: hisC.
* Prephenate => 3-(4-Hydroxyphenyl)pyruvate. Prephenate + NAD+ <=> 3-(4-Hydroxyphenyl)pyruvate + CO2 + NADH + H+ (R01728, EC 1.3.1.12). Catalysed by cyclohexadieny/prephenate dehydrogenase: P3M64_07070.
* 3-(4-Hydroxyphenyl)pyruvate => L-Tyrosine. L-Tyrosine + 2-Oxoglutarate <=> 3-(4-Hydroxyphenyl)pyruvate + L-Glutamate (R00734, EC 2.6.1.1, 2.6.1.9). Catalysed by aspartate aminotransferase: P3M64_11615; histidinol-phosphate aminotransferase: hisC.
* L-Arogenate => L-Tyrosine. L-Arogenate + NAD+ <=> L-Tyrosine + CO2 + NADH + H+ (R00732, EC 1.3.1.43). Catalysed by cyclohexadieny/prephenate dehydrogenase: P3M64_07070.
* L-Arogenate => L-Phenylalanine. L-Arogenate <=> L-Phenylalanine + H2O + CO2 (R00691, EC 4.2.1.51). Catalysed by prephenate dehydratase: P3M64_08435.
* D-Ribose 5-phosphate => 5-Phospho-alpha-D-ribose 1-diphosphate. ATP + D-Ribose 5-phosphate <=> AMP + 5-Phospho-alpha-D-ribose 1-diphosphate (R01049, EC 2.7.6.1). Catalysed by ribose-phosphate pyrophosphokinase: P3M64_04775.
* 3-Methyl-2-oxobutanoic acid => alpha-Isopropylmalate. alpha-Isopropylmalate + CoA <=> Acetyl-CoA + 3-Methyl-2-oxobutanoic acid + H2O (R01213, EC 2.3.3.13). Catalysed by 2-isopropylmalate synthase: P3M64_04345, cimA (P3M64_10570).
* alpha-Isopropylmalate => (2R,3S)-3-Isopropylmalate. (2R,3S)-3-Isopropylmalate <=> alpha-Isopropylmalate (R10170, EC 4.2.1.33). Catalysed by 3-isopropylmalate/(R)-2-methylmalate dehydratase large subunit: leuC; 3-isopropylmalate/(R)-2-methylmalate dehydratase small subunit: leuD.
* (2R,3S)-3-Isopropylmalate => 4-Methyl-2-oxopentanoate. (2R,3S)-3-Isopropylmalate + NAD+ <=> 4-Methyl-2-oxopentanoate + CO2 + NADH + H+ (R10052, EC 1.1.1.85). Catalysed by 3-isopropylmalate dehydrogenase: leuB.
* L-Aspartate <=> Oxaloacetate. L-Aspartate + 2-Oxoglutarate <=> Oxaloacetate + L-Glutamate (R00355, EC 2.6.1.1). Catalysed by aspartate aminotransferase: P3M64_11615.
* L-Aspartate => L-Asparagine. ATP + L-Aspartate + L-Glutamine + H2O <=> AMP + Diphosphate + L-Asparagine + L-Glutamate (R00578, EC 6.3.5.4). Catalysed by asparagine synthase (glutamine-hydrolysing): asnB (P3M64_10045), asnB (P3M64_13990).
* L-Glutamate => L-Glutamine. ATP + L-Glutamate + Ammonia <=> ADP + Orthophosphate + L-Glutamine (R00253, EC 6.3.1.2). Catalysed by glutamine synthetase: glnA (P3M64_02375), P3M64_12390, P3M64_12460, P3M64_12490.
* L-Glutamine => L-Glutamate. 2 L-Glutamate + NADP+ <=> L-Glutamine + 2-Oxoglutarate + NADPH + H+ (R00114, EC 1.4.1.13). Catalysed by glutamate synthase (NADPH) large chain: gltB (P3M64_07525); glutamate synthase (NADPH) small chain: P3M64_07520, P3M64_10190.
* L-Threonine <=> Glycine. L-Threonine <=> Glycine + Acetaldehyde (R00751, EC 4.1.2.48). Catalysed by threonine aldolase: P3M64_00075.
* Glycine <=> L-Serine. 5,10-Methylenetetrahydrofolate + Glycine + H2O <=> Tetrahydrofolate + L-Serine (R00945, EC 2.1.2.1). Catalysed by glycine hydroxymethyltransferase: P3M64_02710.
* L-Serine => Pyruvate. L-Serine <=> Pyruvate + Ammonia (R00220, EC 4.3.1.19). Catalysed by threonine dehydratase: P3M64_02780, P3M64_02950, P3M64_05285, eutB.
* (S)-1-Pyrroline-5-carboxylate => L-Proline. L-Proline + NAD+ <=> (S)-1-Pyrroline-5-carboxylate + NADH + H+ (R01248, EC 1.5.1.2). Catalysed by pyrroline-5-carboxylate reductase: proC.
* O-Phospho-L-serine => L-Cysteine. O-Phospho-L-serine + Hydrogen sulfide <=> L-Cysteine + Orthophosphate (R07274, EC 2.5.1.47). Catalysed by cysteine synthase: P3M64_03475, cysK.
* L-Histidinol => L-Histidine. L-Histidinol + 2 NAD+ + H2O <=> L-Histidine + 2 NADH + 2 H+ (R01158, EC 1.1.1.23). Catalysed by histidinol dehydrogenase: hisD.
* L-Leucine <=> 4-Methyl-2-oxopentanoate. L-Leucine + 2-Oxoglutarate <=> 4-Methyl-2-oxopentanoate + L-Glutamate (R01090, EC 2.6.1.42). Catalysed by branched-chain amino acid aminotransferase: P3M64_04845.

This pathway is Biosynthesis of amino acids - Varunaivibrio sulfuroxidans.
KEGG pathway vsu01230
Class: Pathway map

[Modules complete in this genome]
* Valine/isoleucine biosynthesis, pyruvate => valine / 2-oxobutanoate => isoleucine (M00019)
* Serine biosynthesis, glycerate-3P => serine (M00020)
* Cysteine biosynthesis, serine => cysteine (M00021)
* Shikimate pathway, phosphoenolpyruvate + erythrose-4P => chorismate (M00022)
* Tryptophan biosynthesis, chorismate => tryptophan (M00023)
* Histidine biosynthesis, PRPP => histidine (M00026)
* Ornithine biosynthesis, glutamate => ornithine (M00028)
* Citrate cycle, first carbon oxidation, oxaloacetate => 2-oxoglutarate (M00010)
* Glycolysis, core module involving three-carbon compounds (M00002)
* PRPP biosynthesis, ribose-5P => PRPP (M00005)
* Proline biosynthesis, glutamate => proline (M00015)
* Lysine biosynthesis, succinyl-DAP pathway, aspartate => lysine (M00016)
* Threonine biosynthesis, aspartate => homoserine => threonine (M00018)
* Isoleucine biosynthesis, threonine => 2-oxobutanoate => isoleucine (M00570)
* Leucine biosynthesis, 2-oxoisovalerate => 2-oxoisocaproate (M00432)
* Arginine biosynthesis, ornithine => arginine (M00844)
